Bekaert2010_mouse_inferred_metabolic_network (BioModels MODEL1008120002): Reactions with no subsystem (part 9 of 9)
Organism: Mus musculus
679 reactions.

reaction | equation | compartment | EC | gene rule | PMID
ISO_693 | 3 H2O_H2O + 2 O2_O2 + Hypoxanthine_C5H4N4O + Nicotinamide adenine dinucleotide_C21H26N7O14P2 + 2 Xanthine_C5H4N4O2 → Nicotinamide adenine dinucleotide - reduced_C21H27N7O14P2 + 2 Urate_C5H4N4O3 + 2 Hydrogen peroxide_H2O2 + Xanthine_C5H4N4O2 + H+_H | peroxisome | 1.1.1.204 | - | -
ISO_328 | 3 H2O_H2O + 4 O2_O2 + D-Ornithine_C5H13N2O2 + D-Alanine_C3H7NO2 + D-Arginine_C6H15N4O2 + D-Proline_C5H9NO2 → 5-Amino-2-oxopentanoate + 5-Guanidino-2-oxopentanoate + 4 Hydrogen peroxide_H2O2 + 1-Pyrroline-2-carboxylate + H+_H + 3 Ammonium_H4N + Pyruvate_C3H3O3 | peroxisome | 1.4.3.3 | - | -
ISO_814 | L-Alanine_C3H7NO2 + Glyoxylate_C2H1O3 + L-Serine_C3H7NO3 + Pyruvate_C3H3O3 → Hydroxypyruvate_C3H3O4 + L-Alanine_C3H7NO2 + Glycine_C2H5NO2 + Pyruvate_C3H3O3 | peroxisome | 2.6.1.44 | - | -
ISO_228 | Glycolate_C2H3O3 + H2O_H2O + 2 O2_O2 + Glyoxylate_C2H1O3 → 2 Hydrogen peroxide_H2O2 + Glyoxylate_C2H1O3 + Oxalate_C2O4 + H+_H | peroxisome | - | - | -
ISO_601 | S-aminomethyldihydrolipoamide_C9H21N2OS2 + S-Aminomethyldihydrolipoylprotein_CH6NS2X + 2 5,6,7,8-Tetrahydrofolate → Dihydrolipolprotein_H2S2X + 2 Ammonium_H4N + Dihydrolipoamide_C8H17NOS2 + 2 5,10-Methylenetetrahydrofolate | mitochondria | 2.1.2.10, 1.8.1.4, 1.4.4.2 | - | -
ISO_148 | Folate_C19H18N7O6 + Nicotinamide adenine dinucleotide phosphate - reduced_C21H26N7O17P3 → 7,8-Dihydrofolate + Nicotinamide adenine dinucleotide phosphate_C21H25N7O17P3 | cytosol | 1.5.1.3 | - | -
_13-cis-retinoic acid isomerase | Retinoate_C20H27O2 ⇌ 13-cis-retinoate | cytosol | - | - | -
dTDPglucose 4,6-dehydratase | dTDPglucose_C16H24N2O16P2 → dTDP-4-dehydro-6-deoxy-D-glucose_C16H22N2O15P2 + H2O_H2O | cytosol | 4.2.1.46 | - | -
porphobilinogen synthase | 2 5-Amino-4-oxopentanoate → Porphobilinogen_C10H13N2O4 + 2 H2O_H2O + H+_H | cytosol | 4.2.1.24 | - | -
Peroxidase (multiple substrates) | Hydrogen peroxide_H2O2 + Methanol_CH4O1 → Formaldehyde_CH2O + 2 H2O_H2O | lysosome | 1.11.1.7 | - | -
ISO_32 | 3 H2O_H2O + heparan sulfate, degradation product 21_C37H55NO38S2 + heparan sulfate, degradation product 15_C49H71N2O57S5 + chondroitin sulfate B / dermatan sulfate (IdoA2S-GalNAc4S), degradation product 2_C37H54NO41S3 → heparan sulfate, degradation product 22_C37H56NO35S + 3 H+_H + chondroitin sulfate B / dermatan sulfate (IdoA2S-GalNAc4S), degradation product 3_C37H55NO38S2 + heparan sulfate, degradation product 16_C49H72N2O54S4 + 3 Sulfate_O4S | lysosome | 3.1.6.13 | - | -
ISO_477 | heparan sulfate, degradation product 22_C37H56NO35S + chondroitin sulfate B / dermatan sulfate (IdoA2S-GalNAc4S), degradation product 3_C37H55NO38S2 + heparan sulfate, degradation product 16_C49H72N2O54S4 + 4 H2O_H2O + heparan sulfate, degradation product 4_C73H104N4O92S10 → heparan sulfate, degradation product 5_C67H97N4O86S10 + heparan sulfate, degradation product 17_C43H65N2O48S4 + heparan sulfate, degradation product 23_C31H49NO29S + 4 L-Iduronate_C6H9O7 + chondroitin sulfate A (GalNAc4S-GlcA), degradation product 3_C31H48NO32S2 | lysosome | 3.2.1.76 | - | -
ISO_362 | chondroitin sulfate A (GalNAc4S-GlcA), free chain_C45H67N2O46S3 + chondroitin sulfate E (GalNAc4,6diS-GlcA), degradation product 4_C31H46NO38S4 + chondroitin sulfate B / dermatan sulfate (IdoA2S-GalNAc4S), free chain_C45H66N2O49S4 + 5 H2O_H2O + chondroitin sulfate A (GalNAc4S-GlcA), degradation product 3_C31H48NO32S2 + chondroitin sulfate E (GalNAc4,6diS-GlcA), free chain_C45H64N2O55S6 ⇌ chondroitin sulfate A (GalNAc4S-GlcA), degradation product 4_C31H49NO29S + chondroitin sulfate B / dermatan sulfate (IdoA2S-GalNAc4S), degradation product 1_C45H67N2O46S3 + 5 Sulfate_O4S + 5 H+_H + chondroitin sulfate E (GalNAc4,6diS-GlcA), degradation product 5_C31H47NO35S3 + chondroitin sulfate E (GalNAc4,6diS-GlcA), degradation product 1_C45H65N2O52S5 + chondroitin sulfate A (GalNAc4S-GlcA), degradation product 1_C45H68N2O43S2 | lysosome | 3.1.6.12 | - | -
ISO_66 | chondroitin sulfate A (GalNAc4S-GlcA), degradation product 4_C31H49NO29S + chondroitin sulfate C (GalNAc6S-GlcA), degradation product 3_C31H48NO32S2 + keratan sulfate I, degradation product 13_C174H280N12O150S8 + chondroitin sulfate A (GalNAc4S-GlcA), free chain_C45H67N2O46S3 + chondroitin sulfate E (GalNAc4,6diS-GlcA), degradation product 6_C31H48NO32S2 + chondroitin sulfate E (GalNAc4,6diS-GlcA), degradation product 4_C31H46NO38S4 + chondroitin sulfate D (GlcNAc6S-GlcA2S), free chain_C45H65N2O52S5 + chondroitin sulfate B / dermatan sulfate (IdoA2S-GalNAc4S), degradation product 1_C45H67N2O46S3 + keratan sulfate I, degradation product 22_C132H214N9O111S5 + keratan sulfate I, degradation product 28_C104H170N7O85S3 + keratan sulfate I, degradation product 7_C210H337N15O181S10 + keratan sulfate II (core 4-linked), degradation product 3_C66H107N6O51S2X + keratan sulfate I, degradation product 18_C146H235N10O127S7 + chondroitin sulfate C (GalNAc6S-GlcA), degradation product 1_C45H68N2O43S2 + keratan sulfate II (core 2-linked), degradation product 9_C30H50N3O20X + chondroitin sulfate D (GlcNAc6S-GlcA2S), degradation product 4_C31H47NO35S3 + keratan sulfate I, degradation product 34_C76H126N5O59S1 + keratan sulfate I, degradation product 41_C34H58N2O26 + keratan sulfate I, degradation product 10_C188H302N13O163S9 + keratan sulfate I, degradation product 24_C118H191N8O101S5 + keratan sulfate II (core 2-linked), degradation product 6_C44H72N4O33SX + keratan sulfate I, degradation product 39_C48H81N3O36 + keratan sulfate I, degradation product 31_C90H148N6O72S2 + chondroitin sulfate B / dermatan sulfate (IdoA2S-GalNAc4S), free chain_C45H66N2O49S4 + keratan sulfate I, degradation product 16_C160H258N11O137S7 + keratan sulfate II (core 2-linked), degradation product 4_C58H95N5O43SX + keratan sulfate II (core 4-linked), degradation product 4_C66H108N6O48SX + keratan sulfate I, degradation product 12_C174H279N12O153S9 + chondroitin sulfate D (GlcNAc6S-GlcA2S), degradation product 5_C31H48NO32S2 + 82 H2O_H2O + chondroitin sulfate E (GalNAc4,6diS-GlcA), degradation product 2_C45H66N2O49S4 + keratan sulfate I, degradation product 9_C188H301N13O166S10 + keratan sulfate I, degradation product 36_C62H103N4O49S1 + chondroitin sulfate E (GalNAc4,6diS-GlcA), free chain_C45H64N2O55S6 + keratan sulfate I, degradation product 15_C160H257N11O140S8 + chondroitin sulfate C (GalNAc6S-GlcA), free chain_C45H67N2O46S3 + keratan sulfate I, degradation product 37_C62H104N4O46 + reducing GlcNAc removed form of n2m2nmasn (w/o peptide)_C50H84N4O36 + chondroitin sulfate C (GalNAc6S-GlcA), degradation product 4_C31H49NO29S + chondroitin sulfate D (GlcNAc6S-GlcA2S), degradation product 1_C45H66N2O49S4 + keratan sulfate II (core 2-linked), degradation product 3_C58H94N5O46S2X + keratan sulfate II (core 2-linked), degradation product 7_C44H73N4O30X + keratan sulfate I, degradation product 27_C104H169N7O88S4 + keratan sulfate I, degradation product 25_C118H192N8O98S4 + keratan sulfate I, degradation product 30_C90H147N6O75S3 + hyaluronan degradation product 1_C22H33N2O16 + keratan sulfate I, degradation product 21_C132H213N9O114S6 + keratan sulfate I, degradation product 33_C76H125N5O62S2 + keratan sulfate I, degradation product 19_C146H236N10O124S6 + de-Fuc, reducing GlcNAc removed, de-Sia, de-Gal form of PA6 (w/o peptide linkage)_C42H71N3O31 + chondroitin sulfate A (GalNAc4S-GlcA), degradation product 1_C45H68N2O43S2 + keratan sulfate I, degradation product 6_C210H336N15O184S11 → 2 chondroitin sulfate A (GalNAc4S-GlcA), degradation product 2_C37H55NO38S2 + F1alpha_C22H37N2O15X + 2 keratan sulfate I, degradation product 32_C82H135N5O67S2 + hyaluronan biosynthesis, precursor 1_C14H20NO11 + 17 N-Acetyl-D-galactosamine_C8H15NO6 + keratan sulfate I, degradation product 40_C40H68N2O31 + 24 Sulfate_O4S + 2 keratan sulfate II (core 2-linked), degradation product 8_C36H60N3O25X + 2 keratan sulfate I, degradation product 29_C96H157N6O80S3 + 24 H+_H + 2 chondroitin sulfate D (GlcNAc6S-GlcA2S), degradation product 2_C37H53NO44S4 + 2 keratan sulfate I, degradation product 20_C138H223N9O119S6 + 2 chondroitin sulfate D (GlcNAc6S-GlcA2S), degradation product 6_C23H35O27S2 + 2 keratan sulfate I, degradation product 23_C124H201N8O106S5 + 2 keratan sulfate I, degradation product 17_C152H245N10O132S7 + 4 keratan sulfate II (core 2-linked), degradation product 5_C50H82N4O38SX + 2 chondroitin sulfate B / dermatan sulfate (IdoA2S-GalNAc4S), degradation product 2_C37H54NO41S3 + 2 keratan sulfate I, degradation product 8_C194H311N13O171S10 + 2 keratan sulfate I, degradation product 14_C166H267N11O145S8 + 2 keratan sulfate I, degradation product 26_C110H179N7O93S4 + 2 keratan sulfate I, degradation product 38_C54H91N3O41 + 3 (alpha-D-mannosyl)2-beta-D-mannosyl-N-acetylglucosamine_C26H45NO21 + 2 chondroitin sulfate C (GalNAc6S-GlcA), degradation product 5_C23H36O24S + 2 keratan sulfate I, degradation product 35_C68H113N4O54S1 + 2 chondroitin sulfate E (GalNAc4,6diS-GlcA), degradation product 7_C23H35O27S2 + chondroitin sulfate A (GalNAc4S-GlcA), degradation product 5_C23H36O24S + 41 N-Acetyl-D-glucosamine_C8H15NO6 + 2 keratan sulfate I, degradation product 11_C180H289N12O158S9 + 2 chondroitin sulfate E (GalNAc4,6diS-GlcA), degradation product 3_C37H53NO44S4 + 2 chondroitin sulfate C (GalNAc6S-GlcA), degradation product 2_C37H55NO38S2 | lysosome | 3.2.1.52 | - | -
ISO_380 | chondroitin sulfate A (GalNAc4S-GlcA), degradation product 2_C37H55NO38S2 + hyaluronan biosynthesis, precursor 1_C14H20NO11 + chondroitin sulfate D (GlcNAc6S-GlcA2S), degradation product 3_C37H54NO41S3 + 8 H2O_H2O + hyaluronan_C28H40N2O22 + heparan sulfate, degradation product 9_C61H87N3O76S8 + chondroitin sulfate E (GalNAc4,6diS-GlcA), degradation product 3_C37H53NO44S4 + chondroitin sulfate C (GalNAc6S-GlcA), degradation product 2_C37H55NO38S2 → chondroitin sulfate C (GalNAc6S-GlcA), degradation product 3_C31H48NO32S2 + chondroitin sulfate E (GalNAc4,6diS-GlcA), degradation product 4_C31H46NO38S4 + chondroitin sulfate D (GlcNAc6S-GlcA2S), degradation product 4_C31H47NO35S3 + heparan sulfate, degradation product 10_C55H80N3O70S8 + 7 D-Glucuronate_C6H9O7 + chondroitin sulfate A (GalNAc4S-GlcA), degradation product 3_C31H48NO32S2 + N-Acetyl-D-glucosamine_C8H15NO6 + hyaluronan degradation product 1_C22H33N2O16 | lysosome | 3.2.1.31 | - | -
ISO_602 | keratan sulfate I, degradation product 3_C233H371N16O205S12 + F1alpha_C22H37N2O15X + keratan sulfate I, degradation product 32_C82H135N5O67S2 + keratan sulfate I, degradation product 40_C40H68N2O31 + keratan sulfate II (core 4-linked), degradation product 2_C78H127N6O61S2X + keratan sulfate II (core 2-linked), degradation product 8_C36H60N3O25X + keratan sulfate I, degradation product 29_C96H157N6O80S3 + keratan sulfate I, degradation product 20_C138H223N9O119S6 + de-Fuc, reducing GlcNAc removed, de-Sia form of PA6 (w/o peptide linkage)_C54H91N3O41 + galactosyl glucosyl ceramide_C30H56NO12FULLRCO + keratan sulfate I, degradation product 23_C124H201N8O106S5 + keratan sulfate II (core 4-linked)_C89H142N7O72S3X + keratan sulfate I, degradation product 17_C152H245N10O132S7 + keratan sulfate II (core 2-linked), degradation product 5_C50H82N4O38SX + de-Fuc, reducing GlcNAc removed form of PA6 (w/o peptide linkage)_C76H123N5O57 + keratan sulfate I, degradation product 8_C194H311N13O171S10 + 30 H2O_H2O + keratan sulfate I, degradation product 26_C110H179N7O93S4 + keratan sulfate I, degradation product 14_C166H267N11O145S8 + keratan sulfate I, degradation product 5_C222H356N15O194S11 + keratan sulfate I, degradation product 38_C54H91N3O41 + keratan sulfate II (core 2-linked), degradation product 2_C70H114N5O56S2X + keratan sulfate II (core 2-linked)_C81H129N6O67S3X + keratan sulfate I, degradation product 35_C68H113N4O54S1 + Lactose_C12H22O11 + keratan sulfate I, degradation product 11_C180H289N12O158S9 → 5 N-Acetylneuraminate_C11H18NO9 + keratan sulfate I, degradation product 18_C146H235N10O127S7 + keratan sulfate II (core 4-linked), degradation product 3_C66H107N6O51S2X + keratan sulfate II (core 2-linked), degradation product 9_C30H50N3O20X + keratan sulfate I, degradation product 41_C34H58N2O26 + de-Fuc, reducing GlcNAc removed, de-Sia form of PA6 (w/o peptide linkage)_C54H91N3O41 + keratan sulfate I, degradation product 24_C118H191N8O101S5 + keratan sulfate II (core 2-linked), degradation product 6_C44H72N4O33SX + keratan sulfate I, degradation product 39_C48H81N3O36 + 25 D-Galactose_C6H12O6 + D-Glucose_C6H12O6 + keratan sulfate I, degradation product 12_C174H279N12O153S9 + keratan sulfate I, degradation product 9_C188H301N13O166S10 + keratan sulfate I, degradation product 36_C62H103N4O49S1 + Core 6_C16H27N2O10X + keratan sulfate I, degradation product 15_C160H257N11O140S8 + keratan sulfate II (core 2-linked), degradation product 3_C58H94N5O46S2X + keratan sulfate II (core 2-linked), degradation product 1_C70H113N5O59S3X + keratan sulfate II (core 4-linked), degradation product 1_C78H126N6O64S3X + keratan sulfate I, degradation product 27_C104H169N7O88S4 + glucocerebroside (homo sapiens)_C24H46NO7FULLRCO + keratan sulfate I, degradation product 30_C90H147N6O75S3 + keratan sulfate I, degradation product 21_C132H213N9O114S6 + keratan sulfate I, degradation product 4_C222H355N15O197S12 + keratan sulfate I, degradation product 33_C76H125N5O62S2 + de-Fuc, reducing GlcNAc removed, de-Sia, de-Gal form of PA6 (w/o peptide linkage)_C42H71N3O31 + keratan sulfate I, degradation product 6_C210H336N15O184S11 | lysosome | 3.2.1.18, 3.2.1.23, 3.1.6.4 | - | -
ISO_547 | heparan sulfate, degradation product 5_C67H97N4O86S10 + heparan sulfate, degradation product 11_C55H81N3O67S7 + keratan sulfate II (core 4-linked), degradation product 3_C66H107N6O51S2X + keratan sulfate I, degradation product 18_C146H235N10O127S7 + keratan sulfate II (core 2-linked), degradation product 6_C44H72N4O33SX + keratan sulfate I, degradation product 24_C118H191N8O101S5 + keratan sulfate I, degradation product 12_C174H279N12O153S9 + 17 H2O_H2O + keratan sulfate I, degradation product 9_C188H301N13O166S10 + keratan sulfate I, degradation product 36_C62H103N4O49S1 + keratan sulfate I, degradation product 15_C160H257N11O140S8 + keratan sulfate II (core 2-linked), degradation product 3_C58H94N5O46S2X + keratan sulfate I, degradation product 27_C104H169N7O88S4 + heparan sulfate, free chain_C79H114N5O102S12 + keratan sulfate I, degradation product 30_C90H147N6O75S3 + keratan sulfate I, degradation product 21_C132H213N9O114S6 + keratan sulfate I, degradation product 33_C76H125N5O62S2 + keratan sulfate I, degradation product 6_C210H336N15O184S11 ⇌ keratan sulfate I, degradation product 13_C174H280N12O150S8 + 17 Sulfate_O4S + keratan sulfate I, degradation product 28_C104H170N7O85S3 + keratan sulfate I, degradation product 22_C132H214N9O111S5 + keratan sulfate I, degradation product 7_C210H337N15O181S10 + keratan sulfate I, degradation product 34_C76H126N5O59S1 + keratan sulfate I, degradation product 10_C188H302N13O163S9 + 17 H+_H + heparan sulfate, degradation product 1_C79H115N5O99S11 + keratan sulfate I, degradation product 31_C90H148N6O72S2 + keratan sulfate I, degradation product 16_C160H258N11O137S7 + keratan sulfate II (core 2-linked), degradation product 4_C58H95N5O43SX + keratan sulfate II (core 4-linked), degradation product 4_C66H108N6O48SX + heparan sulfate, degradation product 12_C55H82N3O64S6 + heparan sulfate, degradation product 6_C67H98N4O83S9 + keratan sulfate I, degradation product 37_C62H104N4O46 + keratan sulfate II (core 2-linked), degradation product 7_C44H73N4O30X + keratan sulfate I, degradation product 25_C118H192N8O98S4 + keratan sulfate I, degradation product 19_C146H236N10O124S6 | lysosome | 3.1.6.14 | - | -
ISO_641 | 2 H+_H + alpha GalNAc globoside (homo sapiens)_C52H92N3O27FULLRCO + Tn antigen_C8H14NO5X + 2 UDP_C9H11N2O12P2 → protein-linked serine or threonine residue (O-glycosylation site)_XH + 2 UDP-N-acetyl-D-galactosamine_C17H25N3O17P2 + globoside (homo sapiens)_C44H79N2O22FULLRCO | lysosome | 3.2.1.49 | - | -
ISO_863 | heparan sulfate, degradation product 1_C79H115N5O99S11 + 4 H2O_H2O + heparan sulfate, degradation product 12_C55H82N3O64S6 + heparan sulfate, degradation product 18_C43H66N2O45S3 + heparan sulfate, degradation product 6_C67H98N4O83S9 → heparan sulfate, degradation product 13_C55H83N3O61S5 + 4 Sulfate_O4S + heparan sulfate, degradation product 2_C79H116N5O96S10 + 4 H+_H + heparan sulfate, degradation product 7_C67H99N4O80S8 + heparan sulfate, degradation product 19_C43H67N2O42S2 | lysosome | 3.10.1.1 | - | -
alpha-mannosidase, lysosomal | 2 H2O_H2O + (alpha-D-mannosyl)2-beta-D-mannosyl-N-acetylglucosamine_C26H45NO21 → 2 D-Mannose_C6H12O6 + beta-1,4-mannose-N-acetylglucosamine_C14H25NO11 | lysosome | 3.2.1.24 | - | -
beta-mannosidase, lysosomal | beta-1,4-mannose-N-acetylglucosamine_C14H25NO11 + H2O_H2O → D-Mannose_C6H12O6 + N-Acetyl-D-glucosamine_C8H15NO6 | lysosome | 3.2.1.25 | - | -
ISO_206 | 5 H2O_H2O + heparan sulfate, degradation product 3_C81H117N5O97S10 + heparan sulfate, degradation product 20_C45H68N2O43S2 + heparan sulfate, degradation product 24_C31H50NO26 + heparan sulfate, degradation product 8_C69H100N4O81S8 + heparan sulfate, degradation product 14_C57H84N3O62S5 → heparan sulfate, degradation product 9_C61H87N3O76S8 + heparan sulfate, degradation product 21_C37H55NO38S2 + heparan sulfate, degradation product 15_C49H71N2O57S5 + 5 N-Acetyl-D-glucosamine_C8H15NO6 + heparan sulfate, degradation product 25_C23H37O21 + heparan sulfate, degradation product 4_C73H104N4O92S10 | lysosome | 3.2.1.50 | - | -
galactosidase, alpha | H2O_H2O + Digalactosylceramide_C30H56NO12FULLRCO → D-Galactose_C6H12O6 + galactocerebroside (homo sapiens)_C24H46NO7FULLRCO | lysosome | 3.2.1.22 | - | -
Galactocerebrosidase | H2O_H2O + galactocerebroside (homo sapiens)_C24H46NO7FULLRCO → ceramide (homo sapiens)_C18H36NO2FULLRCO + D-Galactose_C6H12O6 | lysosome | 3.2.1.46 | - | -
N-acylsphingosine amidohydrolase | ceramide (homo sapiens)_C18H36NO2FULLRCO + H2O_H2O → Sphingosine_C18H38NO2 + R total_CO2FULLR | lysosome | 3.5.1.23 | - | -
ISO_61 | N-Acetyl-beta-D-glucosaminyl-1,2-alpha-D-mannosyl-1,3-(N-acetyl-beta-D-glucosaminyl-1,2-alpha-D-mannosyl-1,6)-(N-acetyl-beta-D-glucosaminyl-1,4)-beta-D-mannosyl-1,4-N-acetyl-beta-D-glucosaminyl-R_C58H96N5O40X + de-Fuc form of PA6_C84H135N6O61X + 3 H2O_H2O + keratan sulfate I, degradation product 1_C241H383N17O209S12X → n2m2nmasn (w/o peptide linkage)_C58H97N5O41 + 3 protein-linked asparagine residue (N-glycosylation site)_XH + keratan sulfate I, degradation product 2_C241H384N17O210S12 + de-Fuc form of PA6 (w/o peptide linkage)_C84H136N6O62 | lysosome | 3.5.1.26 | - | -
Arylsulfatase A | sulfatide galactocerebroside (homo sapiens)_C24H45NO10SFULLRCO + H2O_H2O → Sulfate_O4S + H+_H + galactocerebroside (homo sapiens)_C24H46NO7FULLRCO | lysosome | 3.1.6.8 | - | -
ISO_854 | keratan sulfate I_C247H393N17O213S12X + 2 H2O_H2O + PA6_C90H145N6O65X → de-Fuc form of PA6_C84H135N6O61X + 2 L-Fucose_C6H12O5 + keratan sulfate I, degradation product 1_C241H383N17O209S12X | lysosome | 3.2.1.51 | - | -
ISO_538 | CMP_C9H12N3O8P + AMP_C10H12N5O7P + UMP_C9H11N2O9P + dCMP_C9H12N3O7P + GMP_C10H12N5O8P + dGMP_C10H12N5O7P + 10 H2O_H2O + Coenzyme A_C21H32N7O16P3S + dTMP_C10H13N2O8P + 3'-AMP + dAMP_C10H12N5O6P → 10 Phosphate_HO4P + Deoxyguanosine_C10H13N5O4 + Deoxyadenosine_C10H13N5O3 + Uridine_C9H12N2O6 + Dephospho-CoA_C21H33N7O13P2S + Cytidine_C9H13N3O5 + Deoxycytidine_C9H13N3O4 + Guanosine_C10H13N5O5 + 2 Adenosine_C10H13N5O4 + Thymidine_C10H14N2O5 | lysosome | 3.1.3.5 | - | -
ISO_804 | Maltotriose_C18H32O16 + 2 H2O_H2O + Maltose_C12H22O11 → 3 D-Glucose_C6H12O6 + Maltose_C12H22O11 | lysosome | 3.2.1.20 | - | -
ISO_311 | Dehydroepiandrosterone_C19H28O2 + Estrone_C18H22O2 + 2 3'-Phosphoadenylyl sulfate_C10H11N5O13P2S → Estrone 3-sulfate_C18H21O5S + 2 Adenosine 3',5'-bisphosphate_C10H11N5O10P2 + Dehydroepiandrosterone sulfate_C19H27O5S + 2 H+_H | cytosol | 2.8.2.4, 2.8.2.2 | - | -
ISO_759 | Guanine_C5H5N5O + Hypoxanthine_C5H4N4O + 2 5-Phospho-alpha-D-ribose 1-diphosphate_C5H8O14P3 → GMP_C10H12N5O8P + IMP_C10H11N4O8P + 2 Diphosphate_HO7P2 | cytosol | 2.4.2.8 | - | -
ISO_525 | Protein N6,N6-dimethyl-L-lysine_C2H7X + Peptidyl-L-lysine_XH + Histone N6-methyl-L-lysine_CXH4 + 3 S-Adenosyl-L-methionine_C15H23N6O5S → Protein N6,N6-dimethyl-L-lysine_C2H7X + Histone N6-methyl-L-lysine_CXH4 + Protein N6,N6,N6-trimethyl-L-lysine_C3H10X + 3 S-Adenosyl-L-homocysteine_C14H20N6O5S | nucleus | 2.1.1.43 | - | -
ISO_73 | Protein N6,N6-dimethyl-L-lysine_C2H7X + Peptidyl-L-lysine_XH + Histone N6-methyl-L-lysine_CXH4 + 3 S-Adenosyl-L-methionine_C15H23N6O5S → Protein N6,N6-dimethyl-L-lysine_C2H7X + Histone N6-methyl-L-lysine_CXH4 + Protein N6,N6,N6-trimethyl-L-lysine_C3H10X + 3 S-Adenosyl-L-homocysteine_C14H20N6O5S | nucleus | 2.1.1.43 | - | -
electron transfer flavoprotein | Electron transfer flavoprotein oxidized_R + Flavin adenine dinucleotide reduced_C27H33N9O15P2 → Electron transfer flavoprotein reduced_RH2 + Flavin adenine dinucleotide oxidized_C27H31N9O15P2 | mitochondria | - | - | -
Electron transfer flavoprotein-ubiquinone oxidoreductase | Electron transfer flavoprotein reduced_RH2 + Ubiquinone-10_C59H90O4 → Electron transfer flavoprotein oxidized_R + Ubiquinol-10_C59H92O4 | mitochondria | 1.5.5.1 | - | -
ISO_276 | Dehydroepiandrosterone_C19H28O2 + Testosterone_C19H28O2 + 5alpha-Dihydrotestosterone + Pregnenolone_C21H32O2 + 4 3'-Phosphoadenylyl sulfate_C10H11N5O13P2S → 4 Adenosine 3',5'-bisphosphate_C10H11N5O10P2 + 5alpha-Dihydrotestosterone sulfate_C19H29O5S + Dehydroepiandrosterone sulfate_C19H27O5S + pregnenolone sulfate_C21H31O5S + testosterone sulfate_C19H27O5S + 4 H+_H | cytosol | 2.8.2.2 | - | -
ISO_169 | Pregnenolone_C21H32O2 + 2 3'-Phosphoadenylyl sulfate_C10H11N5O13P2S + Cholesterol_C27H46O → 2 Adenosine 3',5'-bisphosphate_C10H11N5O10P2 + cholesterol sulfate_C27H45O4S + pregnenolone sulfate_C21H31O5S + 2 H+_H | cytosol | 2.8.2.2 | - | -
ISO_655 | 1D-myo-Inositol 1,4,5,6-tetrakisphosphate_C6H8O18P4 + 1D-myo-Inositol 1,3,4,6-tetrakisphosphate_C6H8O18P4 + 1D-myo-Inositol 1,3,4,5-tetrakisphosphate_C6H8O18P4 + 2 1D-myo-Inositol 1,4,5-trisphosphate_C6H9O15P3 + 5 ATP_C10H12N5O13P3 → 1D-myo-Inositol 1,4,5,6-tetrakisphosphate_C6H8O18P4 + 1D-myo-Inositol 1,3,4,5-tetrakisphosphate_C6H8O18P4 + 5 H+_H + 3 1D-myo-Inositol 1,3,4,5,6-pentakisphosphate_C6H7O21P5 + 5 ADP_C10H12N5O10P2 | nucleus | 2.7.1.151, 2.7.1.140, 2.7.1.127 | - | -